One subsystem of filtered-Reactions.tbl (DriesClose/Validation-PaRMMoSaHN), a genome-scale metabolic model of an organism or community that the file does not name: 4 reactions and 5 genes.

reaction | equation | compartment | EC | gene rule | PMID
1-Deoxy-D-xylulose-5-phosphate pyruvate-lyase (carboxylating) | H+ + Pyruvate + Glyceraldehyde3-phosphate → CO2 + 1-deoxy-D-xylulose5-phosphate | cytosol | 2.2.1.7, 4.1.3.37 | EGBHEG_22070 | -
thiazole synthase | 1-deoxy-D-xylulose5-phosphate + C-terminal Gly-NH-CH(2)-C(O)SH residue + Iminoglycine → 2 H2O + (2R,5Z)-4-methyl-5-[2-(phosphonatooxy)ethylidene]-2,5-dihydro-1,3-thiazole-2-carboxylate + C-terminal Gly-Gly residue | cytosol | 2.8.1.10 | EGBHEG_21490 | -
RXN-9787 | L-Cysteine + a [ThiI sulfur-carrier protein]-L-cysteine → L-Alanine + a ThiI persulfide | cytosol | 2.8.1.7 | EGBHEG_00500 or EGBHEG_19155 or EGBHEG_20255 | -
RXN-9788 | 2 Reducedferredoxin + a ThiI persulfide + Adenylated-ThiS-Proteins → AMP + 2 Oxidizedferredoxin + a [ThiI sulfur-carrier protein]-L-cysteine + C-terminal Gly-NH-CH(2)-C(O)SH residue | cytosol | 2.8.1.7 | EGBHEG_00500 or EGBHEG_19155 or EGBHEG_20255 | -

Subsystem: thiazole component of thiamine diphosphate biosynthesis II